iJN678_Published (opencobra/cobratoolbox): Sterol biosynthesis
Organism: Synechocystis sp. PCC 6803
6 reactions and 6 genes.

1. 1-deoxy-D-xylulose 5-phosphate synthase (DXPS), EC 2.2.1.7
   H+ + Pyruvate + Glyceraldehyde 3-phosphate => CO2 + 1-deoxy-D-xylulose 5-phosphate  (cytosol)
   Genes: sll1945

2. 1-deoxy-D-xylulose reductoisomerase (DXPRIi), EC 1.1.1.267
   H+ + NADPH + 1-deoxy-D-xylulose 5-phosphate => NADP+ + 2-C-methyl-D-erythritol 4-phosphate  (cytosol)
   Genes: sll0019

3. 2-C-methyl-D-erythritol 4-phosphate cytidylyltransferase (MEPCT), EC 2.7.7.60
   H+ + CTP + 2-C-methyl-D-erythritol 4-phosphate => Diphosphate + 4-(cytidine 5'-diphospho)-2-C-methyl-D-erythritol  (cytosol)
   Genes: slr0951

4. geranyltranstransferase (GRTT), EC 2.5.1.10
   Isopentenyl diphosphate + Geranyl diphosphate => Diphosphate + Farnesyl diphosphate  (cytosol)
   Genes: slr1255

5. farnesyltranstransferase (FRTT), EC 2.5.1.29
   Farnesyl diphosphate + Isopentenyl diphosphate => Diphosphate + Geranylgeranyl diphosphate  (cytosol)
   Genes: slr0739

6. isopentenyl-diphosphate D-isomerase (IPDDI), EC 5.3.3.2
   Isopentenyl diphosphate <=> Dimethylallyl diphosphate  (cytosol)
   Genes: sll1556

Genes: sll0019, sll1945, slr0739, slr1255, sll1556, slr0951